# Fructose and mannose metabolism - Clostridium botulinum E3
KEGG pathway cbt00051
Organism: Clostridium botulinum E3 (Prokaryotes > Bacteria > Clostridia > Clostridium)
Derived from the reference map by orthology, which does not show that the pathway is active here.
Class: Metabolism > Carbohydrate metabolism

## GDP-Man biosynthesis, Fru-6P => GDP-Man (module M01000, partly present)
1) D-Fructose 6-phosphate <=> D-Mannose 6-phosphate. D-Mannose 6-phosphate <=> D-Fructose 6-phosphate (R00772, EC 5.3.1.8). Catalysed by mannose-6-phosphate isomerase: manA (CLH_1550), manA (CLH_2875).
2) D-Mannose 6-phosphate <=> D-Mannose 1-phosphate. Reaction R01818. No gene is listed for this step.
3) D-Mannose 1-phosphate => GDP-mannose. GTP + D-Mannose 1-phosphate <=> Diphosphate + GDP-mannose (R00885, EC 2.7.7.13). Catalysed by mannose-1-phosphate guanylyltransferase: CLH_0356, CLH_3209.

## Further reactions
- D-Fructose => D-Fructose 6-phosphate. ATP + D-Fructose <=> ADP + D-Fructose 6-phosphate (R00760, EC 2.7.1.4). Catalysed by fructokinase: CLH_2691, CLH_3234.
- D-Fructose 6-phosphate => D-Fructose 1,6-bisphosphate. ATP + D-Fructose 6-phosphate <=> ADP + D-Fructose 1,6-bisphosphate (R00756, EC 2.7.1.11). Catalysed by 6-phosphofructokinase 1: pfkA (CLH_3087); ATP-dependent phosphofructokinase / diphosphate-dependent phosphofructokinase: CLH_0735.
- D-Fructose 1,6-bisphosphate => D-Fructose 6-phosphate. D-Fructose 1,6-bisphosphate + H2O <=> D-Fructose 6-phosphate + Orthophosphate (R00762, EC 3.1.3.11). Catalysed by fructose-1,6-bisphosphatase III: fbp (CLH_2300).
- D-Fructose 6-phosphate <=> D-Fructose 1,6-bisphosphate. Diphosphate + D-Fructose 6-phosphate <=> Orthophosphate + D-Fructose 1,6-bisphosphate (R00764, EC 2.7.1.90). Catalysed by ATP-dependent phosphofructokinase / diphosphate-dependent phosphofructokinase: CLH_0735.
- D-Fructose 1,6-bisphosphate <=> D-Glyceraldehyde 3-phosphate. D-Fructose 1,6-bisphosphate <=> Glycerone phosphate + D-Glyceraldehyde 3-phosphate (R01068, EC 4.1.2.13). Catalysed by fructose-bisphosphate aldolase, class II: CLH_1252, fba (CLH_2864).
- D-Glyceraldehyde 3-phosphate <=> Glycerone phosphate (R01015, EC 5.3.1.1). Catalysed by triosephosphate isomerase (TIM): tpiA (CLH_2812).
- D-Fructose 1-phosphate <=> Glycerone phosphate + D-Glyceraldehyde (R02568, EC 4.1.2.13). Catalysed by fructose-bisphosphate aldolase, class II: CLH_1252, fba.
- D-Fructose 1-phosphate => D-Fructose 1,6-bisphosphate. ATP + D-Fructose 1-phosphate <=> ADP + D-Fructose 1,6-bisphosphate (R13203, EC 2.7.1.56). Catalysed by 1-phosphofructokinase: pfkB (CLH_2045).
- D-Fructose => D-Fructose 1-phosphate. Protein N(pi)-phospho-L-histidine + D-Fructose <=> Protein histidine + D-Fructose 1-phosphate (R03232, EC 2.7.1.202). Catalysed by fructose PTS system EIIBC or EIIC component: CLH_2044.
- D-Mannose => D-Mannose 6-phosphate. Protein N(pi)-phospho-L-histidine + D-Mannose <=> Protein histidine + D-Mannose 6-phosphate (R02630, EC 2.7.1.191). Catalysed by mannose PTS system EIIAB component: CLH_1314; mannose PTS system EIIC component: CLH_1315; mannose PTS system EIID component: CLH_1316.
- D-Sorbitol <=> D-Fructose. D-Sorbitol + NAD+ <=> D-Fructose + NADH + H+ (R00875, EC 1.1.1.14). Catalysed by L-iditol 2-dehydrogenase: CLH_2693.
- D-Sorbitol => Sorbitol 6-phosphate. Protein N(pi)-phospho-L-histidine + D-Sorbitol <=> Protein histidine + Sorbitol 6-phosphate (R05820, EC 2.7.1.198). Catalysed by glucitol/sorbitol PTS system EIIA component: CLH_0386; glucitol/sorbitol PTS system EIIB component: CLH_0384, CLH_0385; glucitol/sorbitol PTS system EIIC component: CLH_0383.
- Sorbitol 6-phosphate <=> D-Fructose 6-phosphate. Sorbitol 6-phosphate + NAD+ <=> D-Fructose 6-phosphate + NADH + H+ (R07133, EC 1.1.1.140). Catalysed by sorbitol-6-phosphate 2-dehydrogenase: CLH_0387.
- D-Allose 6-phosphate <=> D-Allulose 6-phosphate (R09030, EC 5.3.1.6). Catalysed by ribose 5-phosphate isomerase B: rpiB (CLH_0478).
